Cardiolipin Biosynthesis CL(18:1(11Z)/18:0/22:6(4Z,7Z,10Z,13Z,16Z,19Z)/18:1(9Z)) (SMP0094007, PW095028)

Organism: Rattus norvegicus
Category: Metabolite Pathway / Metabolic

Summary
Cardiolipin (CL) is an important component of the inner mitochondrial membrane where it constitutes about 20% of the total lipid composition. It is essential for the optimal function of numerous enzymes that are involved in mitochondrial energy metabolism (Wikipedia). Cardiolipin biosynthesis occurs mainly in the mitochondria, but there also exists an alternative synthesis route for CDP-diacylglycerol that takes place in the endoplasmic reticulum. This second route may supplement this pathway. All membrane-localized enzymes are coloured dark green in the image. First, dihydroxyacetone phosphate (or glycerone phosphate) from glycolysis is used by the cytosolic enzyme glycerol-3-phosphate dehydrogenase [NAD(+)] to synthesize sn-glycerol 3-phosphate. Second, the mitochondrial outer membrane enzyme glycerol-3-phosphate acyltransferase esterifies an acyl-group to the sn-1 position of sn-glycerol 3-phosphate to form 1-acyl-sn-glycerol 3-phosphate (lysophosphatidic acid or LPA). Third, the enzyme 1-acyl-sn-glycerol-3-phosphate acyltransferase converts LPA into phosphatidic acid (PA or 1,2-diacyl-sn-glycerol 3-phosphate) by esterifying an acyl-group to the sn-2 position of the glycerol backbone. PA is then transferred to the inner mitochondrial membrane to continue cardiolipin synthesis. Fourth, magnesium-dependent phosphatidate cytidylyltransferase catalyzes the conversion of PA into CDP-diacylglycerol. Fifth, CDP-diacylglycerol--glycerol-3-phosphate 3-phosphatidyltransferase synthesizes phosphatidylglycerophosphate (PGP). Sixth, phosphatidylglycerophosphatase and protein-tyrosine phosphatase dephosphorylates PGP to form phosphatidylglycerol (PG). Last, cardiolipin synthase catalyzes the synthesis of cardiolipin by transferring a phosphatidyl group from a second CDP-diacylglycerol to PG. It requires a divalent metal cation cofactor.

Steps
1. NADH + Dihydroxyacetone phosphate + Hydrogen Ion => NAD + Glycerol 3-phosphate; enzyme: Glycerol-3-phosphate dehydrogenase [NAD(+)], cytoplasmic (Gpd1l)
2. Glycerol 3-phosphate + cis-Vaccenoyl-CoA => Coenzyme A + LPA(18:1(11Z)/0:0); enzyme: Glycerol-3-phosphate acyltransferase 2, mitochondrial (Gpat2)
3. Stearoyl-CoA + LPA(18:1(11Z)/0:0) => Coenzyme A + PA(18:1(11Z)/18:0); enzyme: 1-acylglycerol-3-phosphate O-acyltransferase 1
4. Transport: PA(18:1(11Z)/18:0) [Mitochondrial Outer Membrane] => PA(18:1(11Z)/18:0) [Mitochondrial Inner Membrane]
5. Cytidine triphosphate + PA(18:1(11Z)/18:0) => CDP-DG(18:1(11Z)/18:0) + Pyrophosphate; enzyme: Phosphatidate cytidylyltransferase (Cds2); EC 2.7.7.41
6. CDP-DG(18:1(11Z)/18:0) + Glycerol 3-phosphate => Cytidine monophosphate + PGP(18:1(11Z)/18:0); enzyme: CDP-diacylglycerol--glycerol-3-phosphate 3-phosphatidyltransferase (Pgs1); EC 2.7.8.5
7. Water + PGP(18:1(11Z)/18:0) => Phosphate + PG(18:1(11Z)/18:0); enzyme: Phosphatidylglycerophosphatase and protein-tyrosine phosphatase 1 (Ptpmt1)
8. CDP-DG(22:6(4Z,7Z,10Z,13Z,16Z,19Z)/18:1(9Z)) + PG(18:1(11Z)/18:0) => Cytidine monophosphate + CL(18:1(11Z)/18:0/22:6(4Z,7Z,10Z,13Z,16Z,19Z)/18:1(9Z)); enzyme: Cardiolipin synthase (CMP-forming) (Crls1)

Linked pathways
Glycolysis via Dihydroxyacetone phosphate

Proteins
Phosphatidate cytidylyltransferase (Cds2, G3V8W2); Phosphatidylglycerophosphatase and protein-tyrosine phosphatase 1 (Ptpmt1, G3V7B6); CDP-diacylglycerol--glycerol-3-phosphate 3-phosphatidyltransferase (Pgs1, D4A5W8); Cardiolipin synthase (CMP-forming) (Crls1, Q5U2V5); Glycerol-3-phosphate dehydrogenase [NAD(+)] (Gpd1l, D3ZAP9); Glycerol-3-phosphate acyltransferase 2, mitochondrial (Gpat2, D3ZI76); 1-acylglycerol-3-phosphate O-acyltransferase 1

Metabolites
CDP-DG(18:1(11Z)/18:0); CDP-DG(22:6(4Z,7Z,10Z,13Z,16Z,19Z)/18:1(9Z)); CL(18:1(11Z)/18:0/22:6(4Z,7Z,10Z,13Z,16Z,19Z)/18:1(9Z)); Coenzyme A; Cytidine monophosphate; Cytidine triphosphate; Dihydroxyacetone phosphate; Glycerol 3-phosphate; Hydrogen Ion; LPA(18:1(11Z)/0:0); NAD; NADH; PA(18:1(11Z)/18:0); PG(18:1(11Z)/18:0); PGP(18:1(11Z)/18:0); Phosphate; Pyrophosphate; Stearoyl-CoA; Water; cis-Vaccenoyl-CoA

References
PMID 15057822, PMID 22673903, PMID 15489334, PMID 15632090